Path2Models BMID000000141774: Steroid biosynthesis
Organism: Polaromonas sp. (strain JS666 / ATCC BAA-500)
1 reaction and 1 gene.
The model assigns no subsystems; reactions are grouped by the KEGG pathway of their KEGG reaction, so a group may be only a fragment of its pathway. Arrows are two-way because the pipeline did not curate directions.

- H(+) + presqualene diphosphate + NADPH <-> diphosphate(3-) + squalene + NADP(+) in the intracellular. presqualene-diphosphate diphosphate-lyase (reducing, squalene-forming) (EC 1.3.1.-, 1.3.1.96, 2.5.1.21), encoded by MetaCyc_GHI4_2738_MONOMER.